Pantothenate and CoA biosynthesis in an organism or community that the file does not name
Subsystem of universe_bacteria (cdanielmachado/carveme), a genome-scale metabolic model of an organism or community that the file does not name. It holds 6 reactions.
The model file names no subsystems; reactions are grouped by the subsystem or pathway that their identifiers have in BiGG, VMH, KEGG or MetaCyc, so a group may be only a fragment of its pathway.

1. 2-dehydropantoate formaldehyde-lyase (3-methyl-2-oxobutanoate-forming) (2DHPFALDL), EC 2.1.2.11, 4.1.2.12
   2-Dehydropantoate ⇌ 3-Methyl-2-oxobutanoate + Formaldehyde  (cytosol)

2. GCOADH
   Flavin adenine dinucleotide oxidized + Glutaryl-CoA → Flavin adenine dinucleotide reduced + Glutaconyl-CoA  (cytosol)

3. Pantoate---beta-alanine ligase (PBAL), EC 6.3.2.1
   Beta-Alanine + ATP + (R)-Pantoate → AMP + H+ + (R)-Pantothenate + Diphosphate  (cytosol)

4. PNCDC_1
   H+ + N-Pantothenoylcysteine ⇌ CO2 + Pantetheine  (cytosol)

5. ACPPD
   H2O + Holo[acp] → Apo[acp] + 2 H+ + Pantetheine 4'-phosphate  (cytosol)

6. HACPS
   Apo[acp] + Coenzyme A → Holo[acp] + Adenosine 3',5'-bisphosphate  (cytosol)